One subsystem of 170187.11 (emmamglass/PATHGENN), a genome-scale metabolic model of Streptococcus pneumoniae TIGR4: 8 reactions and 6 genes.
The model file names no subsystems; reactions are grouped by the subsystem or pathway that their identifiers have in BiGG, VMH, KEGG or MetaCyc, so a group may be only a fragment of its pathway.
The model names genes by KEGG entries, such as spn:SP_1855. These are probably homologs, not this organism's own genes.

1. Alcohol:Nad+ Oxidoreductase, EC 1.1.1.1
   (2-Naphthyl)methanol + NAD <-> 2-Naphthaldehyde + NADH + H+  (cytosol)
   Genes: spn:SP_1855 or std:SPPN_10495 or snx:SPNOXC19020 or spn:SP_0285 or spn:SP_2026

2. 1-Hydroxymethylnaphthalene:Nad+ Oxidoreductase, EC 1.1.1.1
   1-Naphthalenemethanol + NAD <-> 1-Naphthaldehyde + NADH + H+  (cytosol)
   Genes: spn:SP_1855 or std:SPPN_10495 or snx:SPNOXC19020 or spn:SP_0285 or spn:SP_2026

3. naphthalene,NADH:oxygen oxidoreductase (1,2-hydroxylating), EC 1.14.12.12
   2-Methylnaphthalene + NADH + O2 + H+ -> cis-1,2-Dihydroxy-1,2-dihydro-7-methylnaphthalene + NAD  (cytosol)
   Genes: pbm:CL52_14600

4. naphthalene,NADH:oxygen oxidoreductase (1,2-hydroxylating), EC 1.14.12.12
   1-Methylnaphthalene + NADH + O2 + H+ -> cis-1,2-Dihydroxy-1,2-dihydro-8-methylnaphthalene + NAD  (cytosol)
   Genes: pbm:CL52_14600

5. naphthalene,NADH:oxygen oxidoreductase (1,2-hydroxylating), EC 1.14.12.12
   NADH + O2 + H+ + (2-Naphthyl)methanol -> cis-1,2-Dihydroxy-1,2-dihydro-7-hydroxymethylnaphthalene + NAD  (cytosol)
   Genes: pbm:CL52_14600

6. Salicylate,Nadph:Oxygen Oxidoreductase (5-Hydroxylating), EC 1.14.13.-
   SALC + NADPH + O2 + H+ -> Gentisate + H2O + NADP  (cytosol)
   Genes: pbm:CL52_14600

7. rxn07523, EC 1.14.13.-, 1.14.13.172
   NADH + O2 + H+ + SALC -> H2O + NAD + Gentisate  (cytosol)
   Genes: pbm:CL52_14600

8. naphthalene,NADH:oxygen oxidoreductase (1,2-hydroxylating), EC 1.14.12.12
   Naphthalene + NADH + O2 + H+ -> cis-1,2-Dihydronaphthalene-1,2-diol + NAD  (cytosol)
   Genes: pbm:CL52_14600

Genes: spn:SP_1855, std:SPPN_10495, snx:SPNOXC19020, spn:SP_0285, spn:SP_2026, pbm:CL52_14600

Subsystem: Naphthalene degradation